Glycolysis / Gluconeogenesis in an organism or community that the file does not name
Subsystem of gapfilled (petemeng/metagenomics-best-practices), a genome-scale metabolic model of an organism or community that the file does not name. It holds 26 reactions and 37 genes.
The model file names no subsystems; reactions are grouped by the subsystem or pathway that their identifiers have in BiGG, VMH, KEGG or MetaCyc, so a group may be only a fragment of its pathway.

- Ethanol + NADP+ <=> Acetaldehyde + H+ + NADPH in the cytosol. Alcohol dehydrogenase (ethanol, NADP) (EC 1.1.1.1, 1.1.1.184, 1.1.1.2, 1.1.1.21, 1.1.1.71), encoded by SGB_021__k141_46679_16.
- D-Glycerate 2-phosphate <=> H2O + Phosphoenolpyruvate in the cytosol. Enolase (EC 4.2.1.11), encoded by SGB_021__k141_34508_3.
- ADP + H+ + Phosphoenolpyruvate => ATP + Pyruvate in the cytosol. Pyruvate kinase (EC 2.7.1.40), encoded by SGB_021__k141_25179_10 or SGB_021__k141_41678_6.
- L-Lactate + NAD+ <=> H+ + NADH + Pyruvate in the cytosol. L-lactate dehydrogenase (EC 1.1.1.27), encoded by SGB_021__k141_22354_2 or SGB_021__k141_24270_4.
- CoA + NAD+ + Pyruvate => Acetyl-CoA + CO2 + NADH in the cytosol. Pyruvate dehydrogenase (EC 1.2.1.51, 1.2.4.1, 1.8.1.4, 2.3.1.12), encoded by SGB_021__k141_10811_36 or SGB_021__k141_29315_4 or SGB_021__k141_35556_7 or SGB_021__k141_42463_4 or (SGB_021__k141_29315_4 and SGB_021__k141_35556_7) or (SGB_021__k141_35556_7 and SGB_021__k141_42463_4 and SGB_021__k141_51188_11).
- D-Glucose 1-phosphate + H2O => D-Glucose + Phosphate in the cytosol. Glucose-1-phosphatase (EC 3.1.3.10), encoded by SGB_021__k141_32024_1.
- D-Glucose (glc__bD_c) <=> D-Glucose (glc__D_c) in the cytosol. Aldose 1-epimerase (glucose), encoded by SGB_021__k141_55030_3.
- Alpha D-glucose <=> D-Glucose in the cytosol. GalMr_2, no gene assigned.
- ATP + D-Glucose => ADP + D-Glucose 6-phosphate + H+ in the cytosol. Hexokinase (D-glucose:ATP) (EC 2.7.1.1, 2.7.1.2), encoded by SGB_021__k141_10710_7 or SGB_021__k141_25682_5 or SGB_021__k141_32847_10 or SGB_021__k141_32847_11.
- D-Glucose 6-phosphate <=> D-Fructose 6-phosphate in the cytosol. Glucose-6-phosphate isomerase (EC 5.3.1.9), encoded by SGB_021__k141_41855_12.
- ATP + D-Fructose 6-phosphate => ADP + D-Fructose 1,6-bisphosphate + H+ in the cytosol. Phosphofructokinase (EC 2.7.1.11), encoded by SGB_021__k141_20108_38.
- D-Fructose 1,6-bisphosphate <=> Dihydroxyacetone phosphate + Glyceraldehyde 3-phosphate in the cytosol. Fructose-bisphosphate aldolase (EC 4.1.2.13), encoded by SGB_021__k141_11252_5 or SGB_021__k141_18488_11.
- Dihydroxyacetone phosphate <=> Glyceraldehyde 3-phosphate in the cytosol. Triose-phosphate isomerase (EC 5.3.1.1), encoded by SGB_021__k141_26572_1 or SGB_021__k141_31727_28.
- Glyceraldehyde 3-phosphate + NAD+ + Phosphate <=> 3-Phospho-D-glyceroyl phosphate + H+ + NADH in the cytosol. Glyceraldehyde-3-phosphate dehydrogenase (EC 1.2.1.12, 1.2.1.59), encoded by SGB_021__k141_33695_6.
- 3-Phospho-D-glyceroyl phosphate + H+ + NADPH => Glyceraldehyde 3-phosphate + NADP+ + Phosphate in the cytosol. Glyceraldehyde-3-phosphate dehydrogenase (NAD(P)+) (phosphorylating) (EC 1.2.1.13, 1.2.1.59), encoded by SGB_021__k141_33695_6.
- Glyceraldehyde 3-phosphate + H2O + NADP+ => 3-Phospho-D-glycerate + 2 H+ + NADPH in the cytosol. GD3P2, encoded by SGB_021__k141_29560_8.
- 3-Phospho-D-glycerate + ATP <=> 3-Phospho-D-glyceroyl phosphate + ADP in the cytosol. Phosphoglycerate kinase (EC 2.7.2.3), encoded by SGB_021__k141_31727_28.
- D-Glycerate 2-phosphate <=> 3-Phospho-D-glycerate in the cytosol. Phosphoglycerate mutase (EC 5.4.2.1, 5.4.2.11, 5.4.2.12), encoded by SGB_021__k141_12612_4 or SGB_021__k141_15477_3 or SGB_021__k141_27389_5 or SGB_021__k141_37908_4.
- D-Fructose 1,6-bisphosphate + H2O => D-Fructose 6-phosphate + Phosphate in the cytosol. Fructose-bisphosphatase (EC 3.1.3.11), encoded by SGB_021__k141_11041_27.
- Alpha-D-glucose 6 phosphate <=> D-Fructose 6-phosphate in the cytosol. Glucose-6-phosphateisomerase,glycosome, encoded by SGB_021__k141_41855_12.
- D-Fructose 1,6-bisphosphate + H+ + Phosphate => D-Fructose 6-phosphate + Diphosphate in the cytosol. Phosphofructokinase (ppi-dependent (EC 2.7.1.90), encoded by SGB_021__k141_20108_38 or SGB_021__k141_41402_17.
- Dihydrolipolprotein H2S2X + NAD+ => H+ + Lipoylprotein S2X + NADH in the cytosol. Glycine-cleavage complex (EC 1.8.1.4), encoded by SGB_021__k141_10811_36 or SGB_021__k141_29315_4 or (SGB_021__k141_10811_36 and SGB_021__k141_39540_2 and SGB_021__k141_41402_25).
- ATP + D-Glucose 1-phosphate + H+ => ADPglucose + Diphosphate in the cytosol. Glucose-1-phosphate adenylyltransferase (EC 2.7.7.27), encoded by SGB_021__k141_31727_14 or SGB_021__k141_935_4.
- D-Glucose 1-phosphate <=> Alpha-D-glucose 6 phosphate in the cytosol. Phosphoglucomutase (EC 5.4.2.2, 5.4.2.5), encoded by SGB_021__k141_21023_1.
- Glycogen C6H10O5 => Branching glycogen in the cytosol. 1,4-alpha-glucan branching enzyme (glycogen -> bglycogen) (EC 2.4.1.18), encoded by SGB_021__k141_33695_1.
- Branching glycogen => Glycogen C6H10O5 in the cytosol. Glycogen debranching enzyme (bglycogen -> glycogen) (EC 2.4.1.18), no gene assigned.